One subsystem of AGORA2 Acinetobacter baumannii ABNIH11, a genome-scale metabolic model of Acinetobacter baumannii ABNIH11, version 2.01: 131 reactions and 28 genes (part 2 of 2).

67. 6-methyl-octanoyl-ACPmalonyl-[acyl-carrier-protein] C-acyltransferase (decarboxylating), EC 2.3.1.41
   6-methyl-octanoyl-ACP + proton + Malonyl-[acyl-carrier protein] => 8-methyl-3-oxo-decanoyl-ACP + acyl carrier protein + Carbon dioxide  (cytosol)
   Genes: unknown gene and ABNIH11_RS28290

68. 8-methyl-3-oxo-decanoyl-ACPNADP+ oxidoreductase, EC 1.1.1.100
   8-methyl-3-oxo-decanoyl-ACP + proton + Nicotinamide adenine dinucleotide phosphate - reduced <=> 8-methyl-3-hydroxy-decanoyl-ACP + Nicotinamide adenine dinucleotide phosphate  (cytosol)
   Genes: ABNIH11_RS25260 or ABNIH11_RS28680 or ABNIH11_RS25325 or ABNIH11_RS24145 or ABNIH11_RS38815 or ABNIH11_RS34535

69. 8-methyl-3-hydroxy-decanoyl-ACP hydro-lyase, EC 4.2.1.59
   8-methyl-3-hydroxy-decanoyl-ACP => 8-methyl-trans-dec-2-enoyl-ACP + Water  (cytosol)

70. 8-methyl-trans-dec-2-enoyl-ACPNAD+ oxidoreductase (A-specific), EC 1.3.1.9
   8-methyl-trans-dec-2-enoyl-ACP + proton + Nicotinamide adenine dinucleotide - reduced => 8-methyl-decanoyl-ACP + Nicotinamide adenine dinucleotide  (cytosol)
   Genes: ABNIH11_RS36055

71. 8-methyl-decanoyl-ACPmalonyl-[acyl-carrier-protein] C-acyltransferase (decarboxylating), EC 2.3.1.41
   8-methyl-decanoyl-ACP + proton + Malonyl-[acyl-carrier protein] => 10-methyl-3-oxo-dodecanoyl-ACP + acyl carrier protein + Carbon dioxide  (cytosol)
   Genes: ABNIH11_RS28290 and unknown gene

72. 10-methyl-3-oxo-dodecanoyl-ACPNADP+ oxidoreductase, EC 1.1.1.100
   10-methyl-3-oxo-dodecanoyl-ACP + proton + Nicotinamide adenine dinucleotide phosphate - reduced <=> 10-methyl-3-hydroxy-dodecanoyl-ACP + Nicotinamide adenine dinucleotide phosphate  (cytosol)
   Genes: ABNIH11_RS25260 or ABNIH11_RS38815 or ABNIH11_RS24145 or ABNIH11_RS34535 or ABNIH11_RS28680 or ABNIH11_RS25325

73. 10-methyl-3-hydroxy-dodecanoyl-ACP hydro-lyase, EC 4.2.1.59
   10-methyl-3-hydroxy-dodecanoyl-ACP => 10-methyl-trans-dodec-2-enoyl-ACP + Water  (cytosol)

74. 10-methyl-trans-dodec-2-enoyl-ACPNAD+ oxidoreductase (A-specific), EC 1.3.1.9
   10-methyl-trans-dodec-2-enoyl-ACP + proton + Nicotinamide adenine dinucleotide - reduced => 10-methyl-dodecanoyl-ACP + Nicotinamide adenine dinucleotide  (cytosol)
   Genes: ABNIH11_RS36055

75. 4-methyl-pentanoyl-ACPmalonyl-[acyl-carrier-protein] C-acyltransferase (decarboxylating), EC 2.3.1.41
   4-methyl-pentanoyl-ACP + proton + Malonyl-[acyl-carrier protein] => 6-methyl-3-oxo-heptanoyl-ACP + acyl carrier protein + Carbon dioxide  (cytosol)
   Genes: ABNIH11_RS28290 and unknown gene

76. 6-methyl-3-oxo-heptanoyl-ACPNADP+ oxidoreductase, EC 1.1.1.100
   6-methyl-3-oxo-heptanoyl-ACP + proton + Nicotinamide adenine dinucleotide phosphate - reduced <=> 6-methyl-3-hydroxy-heptanoyl-ACP + Nicotinamide adenine dinucleotide phosphate  (cytosol)
   Genes: ABNIH11_RS25260 or ABNIH11_RS24145 or ABNIH11_RS38815 or ABNIH11_RS34535 or ABNIH11_RS28680 or ABNIH11_RS25325

77. 3-oxoacyl-[acyl-carrier-protein] synthase (n-C6:0), EC 2.3.1.41
   Butyryl-ACP (n-C4:0ACP) + proton + Malonyl-[acyl-carrier protein] => 3-Oxohexanoyl-[acyl-carrier protein] + acyl carrier protein + Carbon dioxide  (cytosol)
   Genes: (ABNIH11_RS28290 and unknown gene) or ABNIH11_RS25740

78. 3-oxoacyl-[acyl-carrier-protein] reductase (n-C6:0), EC 1.1.1.100
   3-Oxohexanoyl-[acyl-carrier protein] + proton + Nicotinamide adenine dinucleotide phosphate - reduced <=> (R)-3-Hydroxyhexanoyl-[acyl-carrier protein] + Nicotinamide adenine dinucleotide phosphate  (cytosol)
   Genes: ABNIH11_RS25260 or ABNIH11_RS25325 or ABNIH11_RS28680 or ABNIH11_RS24145 or ABNIH11_RS38815 or ABNIH11_RS34535

79. 3-hydroxyacyl-[acyl-carrier-protein] dehydratase (n-C6:0), EC 4.2.1.59
   (R)-3-Hydroxyhexanoyl-[acyl-carrier protein] => Water + trans-Hex-2-enoyl-[acyl-carrier protein]  (cytosol)

80. enoyl-[acyl-carrier-protein] reductase (NADH) (n-C6:0), EC 1.3.1.9
   proton + Nicotinamide adenine dinucleotide - reduced + trans-Hex-2-enoyl-[acyl-carrier protein] => Hexanoyl-ACP (n-C6:0ACP) + Nicotinamide adenine dinucleotide  (cytosol)
   Genes: ABNIH11_RS36055

81. 3-oxoacyl-[acyl-carrier-protein] synthase (n-C8:0), EC 2.3.1.41
   proton + Hexanoyl-ACP (n-C6:0ACP) + Malonyl-[acyl-carrier protein] => 3-Oxooctanoyl-[acyl-carrier protein] + acyl carrier protein + Carbon dioxide  (cytosol)
   Genes: (ABNIH11_RS28290 and unknown gene) or ABNIH11_RS25740

82. 3-oxoacyl-[acyl-carrier-protein] reductase (n-C8:0), EC 1.1.1.100
   3-Oxooctanoyl-[acyl-carrier protein] + proton + Nicotinamide adenine dinucleotide phosphate - reduced <=> (R)-3-Hydroxyoctanoyl-[acyl-carrier protein] + Nicotinamide adenine dinucleotide phosphate  (cytosol)
   Genes: ABNIH11_RS38815 or ABNIH11_RS34535 or ABNIH11_RS24145 or ABNIH11_RS25325 or ABNIH11_RS28680 or ABNIH11_RS25260

83. 3-hydroxyacyl-[acyl-carrier-protein] dehydratase (n-C8:0), EC 4.2.1.59
   (R)-3-Hydroxyoctanoyl-[acyl-carrier protein] => Water + trans-Oct-2-enoyl-[acyl-carrier protein]  (cytosol)

84. enoyl-[acyl-carrier-protein] reductase (NADH) (n-C8:0), EC 1.3.1.9
   proton + Nicotinamide adenine dinucleotide - reduced + trans-Oct-2-enoyl-[acyl-carrier protein] => Nicotinamide adenine dinucleotide + Octanoyl-ACP (n-C8:0ACP)  (cytosol)
   Genes: ABNIH11_RS36055

85. 6-methyl-heptanoyl-ACPmalonyl-[acyl-carrier-protein] C-acyltransferase (decarboxylating), EC 2.3.1.41
   6-methyl-heptanoyl-ACP + proton + Malonyl-[acyl-carrier protein] => 8-methyl-3-oxo-nonanoyl-ACP + acyl carrier protein + Carbon dioxide  (cytosol)
   Genes: ABNIH11_RS28290 and unknown gene

86. 8-methyl-3-oxo-nonanoyl-ACPNADP+ oxidoreductase, EC 1.1.1.100
   8-methyl-3-oxo-nonanoyl-ACP + proton + Nicotinamide adenine dinucleotide phosphate - reduced <=> 8-methyl-3-hydroxy-nonanoyl-ACP + Nicotinamide adenine dinucleotide phosphate  (cytosol)
   Genes: ABNIH11_RS25260 or ABNIH11_RS25325 or ABNIH11_RS28680 or ABNIH11_RS38815 or ABNIH11_RS34535 or ABNIH11_RS24145

87. 8-methyl-nonanoyl-ACPmalonyl-[acyl-carrier-protein] C-acyltransferase (decarboxylating), EC 2.3.1.41
   8-methyl-nonanoyl-ACP + proton + Malonyl-[acyl-carrier protein] => 10-methyl-3-oxo-undecanoyl-ACP + acyl carrier protein + Carbon dioxide  (cytosol)
   Genes: ABNIH11_RS28290 and unknown gene

88. 10-methyl-3-oxo-undecanoyl-ACPNADP+ oxidoreductase, EC 1.1.1.100
   10-methyl-3-oxo-undecanoyl-ACP + proton + Nicotinamide adenine dinucleotide phosphate - reduced <=> 10-methyl-3-hydroxy-undecanoyl-ACP + Nicotinamide adenine dinucleotide phosphate  (cytosol)
   Genes: ABNIH11_RS38815 or ABNIH11_RS24145 or ABNIH11_RS34535 or ABNIH11_RS25325 or ABNIH11_RS28680 or ABNIH11_RS25260

89. beta-ketoacyl-ACP synthase, EC 2.3.1.41
   Acetyl-ACP + proton + Malonyl-[acyl-carrier protein] => acyl carrier protein + Acetoacetyl-ACP + Carbon dioxide  (cytosol)
   Genes: (ABNIH11_RS28290 and unknown gene) or ABNIH11_RS25740

90. 3-oxoacyl-[acyl-carrier-protein] reductase (n-C4:0), EC 1.1.1.100
   Acetoacetyl-ACP + proton + Nicotinamide adenine dinucleotide phosphate - reduced <=> (3R)-3-Hydroxyacyl-[acyl-carrier protein] + Nicotinamide adenine dinucleotide phosphate  (cytosol)
   Genes: ABNIH11_RS25260 or ABNIH11_RS25325 or ABNIH11_RS28680 or ABNIH11_RS24145 or ABNIH11_RS38815 or ABNIH11_RS34535

91. 3-hydroxyacyl-[acyl-carrier-protein] dehydratase (n-C4:0), EC 4.2.1.59
   (3R)-3-Hydroxyacyl-[acyl-carrier protein] => But-2-enoyl-[acyl-carrier protein] + Water  (cytosol)

92. enoyl-[acyl-carrier-protein] reductase (NADH) (n-C4:0), EC 1.3.1.9
   But-2-enoyl-[acyl-carrier protein] + proton + Nicotinamide adenine dinucleotide - reduced => Butyryl-ACP (n-C4:0ACP) + Nicotinamide adenine dinucleotide  (cytosol)
   Genes: ABNIH11_RS36055

93. 12-methyl-trans-tridec-2-enoyl-ACPNAD+ oxidoreductase (A-specific), EC 1.3.1.9
   12-methyl-trans-tridec-2-enoyl-ACP + proton + Nicotinamide adenine dinucleotide - reduced => 12-methyl-tridecanoyl-ACP + Nicotinamide adenine dinucleotide  (cytosol)
   Genes: ABNIH11_RS36055

94. 14-methyl-trans-pentadec-2-enoyl-ACPNAD+ oxidoreductase (A-specific), EC 1.3.1.9
   14-methyl-trans-pentadec-2-enoyl-ACP + proton + Nicotinamide adenine dinucleotide - reduced => 14-methyl-pentadecanoyl-ACP + Nicotinamide adenine dinucleotide  (cytosol)
   Genes: ABNIH11_RS36055

95. enoyl-[acyl-carrier-protein] reductase (NADH) (n-C16:0), EC 1.3.1.9
   proton + Nicotinamide adenine dinucleotide - reduced + trans-Hexadec-2-enoyl-[acyl-carrier protein] => Nicotinamide adenine dinucleotide + Palmitoyl-ACP (n-C16:0ACP)  (cytosol)
   Genes: ABNIH11_RS36055

96. 4-methyl-trans-pent-2-enoyl-ACPNAD+ oxidoreductase (A-specific), EC 1.3.1.9
   4-methyl-trans-pent-2-enoyl-ACP + proton + Nicotinamide adenine dinucleotide - reduced => 4-methyl-pentanoyl-ACP + Nicotinamide adenine dinucleotide  (cytosol)
   Genes: ABNIH11_RS36055

97. 6-methyl-trans-hept-2-enoyl-ACPNAD+ oxidoreductase (A-specific), EC 1.3.1.9
   6-methyl-trans-hept-2-enoyl-ACP + proton + Nicotinamide adenine dinucleotide - reduced => 6-methyl-heptanoyl-ACP + Nicotinamide adenine dinucleotide  (cytosol)
   Genes: ABNIH11_RS36055

98. 8-methyl-trans-non-2-enoyl-ACPNAD+ oxidoreductase (A-specific), EC 1.3.1.9
   8-methyl-trans-non-2-enoyl-ACP + proton + Nicotinamide adenine dinucleotide - reduced => 8-methyl-nonanoyl-ACP + Nicotinamide adenine dinucleotide  (cytosol)
   Genes: ABNIH11_RS36055

99. 3-hydroxyacyl-CoA dehydratase (3-hydroxyisobutyryl-CoA), EC 4.2.1.17
   2-Methylprop-2-enoyl-CoA + Water => (S)-3-Hydroxyisobutyryl-CoA  (cytosol)
   Genes: ABNIH11_RS20730 or ABNIH11_RS26115 or ABNIH11_RS37020 or ABNIH11_RS33980 or ABNIH11_RS35010 or ABNIH11_RS21820

100. 2-Methylprop-2-enoyl-CoA (2-Methylbut-2-enoyl-CoA), EC 4.2.1.17
   2-methylcrotonoyl-CoA(4-) + Water <=> (2S,3S)-3-hydroxy-2-methylbutanoyl-CoA(4-)  (cytosol)
   Genes: (ABNIH11_RS37020 or ABNIH11_RS26115 or ABNIH11_RS20730 or ABNIH11_RS35010 or ABNIH11_RS21820 or ABNIH11_RS33980) or ABNIH11_RS27195

101. 3-hydroxyacyl-CoA dehydrogenase (2-Methylacetoacetyl-CoA), EC 1.1.1.35
   (2S,3S)-3-hydroxy-2-methylbutanoyl-CoA(4-) + Nicotinamide adenine dinucleotide <=> 2-methylacetoacetyl-CoA(4-) + proton + Nicotinamide adenine dinucleotide - reduced  (cytosol)
   Genes: ABNIH11_RS27195 and (ABNIH11_RS27195 or ABNIH11_RS31210 or ABNIH11_RS20730 or ABNIH11_RS35035 or ABNIH11_RS27125)

102. Fatty-Acid- Coenzyme A Ligase (Tetradecanoate), EC 6.2.1.3
   ATP + Coenzyme A + tetradecanoate (n-C14:0) => AMP + Diphosphate + Tetradecanoyl-CoA (n-C14:0CoA)  (cytosol)
   Genes: ABNIH11_RS21195 or ABNIH11_RS32580 or ABNIH11_RS25595

103. C160 Fatty Acid Activation, EC 6.2.1.3
   ATP + Coenzyme A + Hexadecanoate (n-C16:0) => AMP + Palmitoyl-CoA (n-C16:0CoA) + Diphosphate  (cytosol)
   Genes: ABNIH11_RS25595 or ABNIH11_RS32580 or ABNIH11_RS21195

104. Fatty-Acid- Coenzyme A Ligase (Hexadecenoate)
   ATP + Coenzyme A + Hexadecenoate (n-C16:1) <=> AMP + Hexadecenoyl-CoA (n-C16:1CoA) + Diphosphate  (cytosol)
   Genes: ABNIH11_RS25595 or ABNIH11_RS32580 or ABNIH11_RS21195

105. C180 Fatty Acid Activation, EC 6.2.1.3
   ATP + Coenzyme A + octadecanoate (n-C18:0) => AMP + Diphosphate + Stearoyl-CoA (n-C18:0CoA)  (cytosol)
   Genes: ABNIH11_RS32580 or ABNIH11_RS21195 or ABNIH11_RS25595

106. C181 Fatty Acid Activation, EC 6.2.1.3
   ATP + Coenzyme A + octadecenoate (n-C18:1) => AMP + Octadecenoyl-CoA (n-C18:1CoA) + Diphosphate  (cytosol)
   Genes: ABNIH11_RS25595 or ABNIH11_RS21195 or ABNIH11_RS32580

107. fatty-acid--CoA ligase (ANTEISO15), EC 6.2.1.3
   ATP + Coenzyme A + Fatty acid (Anteiso-C15:0) <=> fa4coa,Anteiso-C15:0 CoA Anteisopentadecanoyl-CoA + AMP + Diphosphate  (cytosol)
   Genes: ABNIH11_RS25595 or ABNIH11_RS21195 or ABNIH11_RS32580

108. fatty-acid--CoA ligase (ANTEISO17), EC 6.2.1.3
   ATP + Coenzyme A + Fatty acid (Anteiso-C17:0) <=> fa12coa,Anteiso-C17:0 CoA Anteisoheptadecanoyl-CoA + AMP + Diphosphate  (cytosol)
   Genes: ABNIH11_RS25595 or ABNIH11_RS32580 or ABNIH11_RS21195

109. fatty-acid--CoA ligase (ISO14), EC 6.2.1.3
   ATP + Coenzyme A + Fatty acid (Iso-C14:0) <=> AMP + fa1coa,Iso-C14:0 CoA Isotetradecanoyl-CoA + Diphosphate  (cytosol)
   Genes: ABNIH11_RS32580 or ABNIH11_RS21195 or ABNIH11_RS25595

110. fatty-acid--CoA ligase (ISO15), EC 6.2.1.3
   ATP + Coenzyme A + Fatty acid (Iso-C15:0) <=> AMP + fa3coa,Iso-C15:0 CoA Isopentadecanoyl-CoA + Diphosphate  (cytosol)
   Genes: ABNIH11_RS25595 or ABNIH11_RS32580 or ABNIH11_RS21195

111. fatty-acid--CoA ligase (ISO16), EC 6.2.1.3
   ATP + Coenzyme A + Fatty acid (iso-C16:0) <=> AMP + fa6coa,Iso-C16:0 CoA Isohexadecanoyl-CoA + Diphosphate  (cytosol)
   Genes: ABNIH11_RS21195 or ABNIH11_RS32580 or ABNIH11_RS25595

112. fatty-acid--CoA ligase (ISO17), EC 6.2.1.3
   ATP + Coenzyme A + Fatty acid (Iso-C17:0) <=> AMP + fa11coa, Iso-C17:0 CoA Isoheptadecanoyl-CoA + Diphosphate  (cytosol)
   Genes: ABNIH11_RS32580 or ABNIH11_RS21195 or ABNIH11_RS25595

113. 3-hydroxyacyl-CoA dehydrogenase (acetoacetyl-CoA), EC 1.1.1.35
   Acetoacetyl-CoA + proton + Nicotinamide adenine dinucleotide - reduced <=> (S)-3-hydroxybutanoyl-CoA(4-) + Nicotinamide adenine dinucleotide  (cytosol)
   Genes: (ABNIH11_RS27195 or ABNIH11_RS31210 or ABNIH11_RS20730 or ABNIH11_RS27125 or ABNIH11_RS35035) and ABNIH11_RS27195

114. 3-hydroxyacyl-CoA dehydratase (3-hydroxybutanoyl-CoA), EC 4.2.1.17
   (S)-3-hydroxybutanoyl-CoA(4-) <=> crotonoyl-CoA(4-) + Water  (cytosol)
   Genes: ABNIH11_RS33980 or ABNIH11_RS21820 or ABNIH11_RS35010 or ABNIH11_RS20730 or ABNIH11_RS26115 or ABNIH11_RS37020

115. 3-hydroxyacyl-CoA dehydrogenase (3-oxohexanoyl-CoA), EC 1.1.1.35
   3-Oxohexanoyl-CoA + proton + Nicotinamide adenine dinucleotide - reduced <=> (S)-3-Hydroxyhexanoyl-CoA + Nicotinamide adenine dinucleotide  (cytosol)
   Genes: ABNIH11_RS27195 and (ABNIH11_RS31210 or ABNIH11_RS27195 or ABNIH11_RS35035 or ABNIH11_RS27125 or ABNIH11_RS20730)

116. 3-hydroxyacyl-CoA dehydrogenase (3-oxooctanoyl-CoA), EC 1.1.1.35
   3-Oxooctanoyl-CoA + proton + Nicotinamide adenine dinucleotide - reduced <=> (S)-3-Hydroxyoctanoyl-CoA + Nicotinamide adenine dinucleotide  (cytosol)
   Genes: (ABNIH11_RS31210 or ABNIH11_RS27195 or ABNIH11_RS27125 or ABNIH11_RS35035 or ABNIH11_RS20730) and ABNIH11_RS27195

117. 3-hydroxyacyl-CoA dehydratase (3-hydroxyoctanoyl-CoA), EC 4.2.1.17
   (S)-3-Hydroxyoctanoyl-CoA <=> Water + trans-Oct-2-enoyl-CoA  (cytosol)
   Genes: ABNIH11_RS33980 or ABNIH11_RS35010 or ABNIH11_RS21820 or ABNIH11_RS26115 or ABNIH11_RS20730 or ABNIH11_RS37020

118. acyl-CoA dehydrogenase (octanoyl-CoA), reversed, EC 1.3.8.7, 1.3.8.8
   proton + Nicotinamide adenine dinucleotide - reduced + trans-Oct-2-enoyl-CoA => Nicotinamide adenine dinucleotide + Octanoyl-CoA (n-C8:0CoA)  (cytosol)
   Genes: ABNIH11_RS38625 or ABNIH11_RS26150 or ABNIH11_RS29720 or ABNIH11_RS38680 or ABNIH11_RS35175 or ABNIH11_RS37050

119. 3-hydroxyacyl-CoA dehydrogenase (3-oxodecanoyl-CoA), EC 1.1.1.35
   3-Oxodecanoyl-CoA + proton + Nicotinamide adenine dinucleotide - reduced <=> (S)-3-Hydroxydecanoyl-CoA + Nicotinamide adenine dinucleotide  (cytosol)
   Genes: (ABNIH11_RS20730 or ABNIH11_RS35035 or ABNIH11_RS27125 or ABNIH11_RS27195 or ABNIH11_RS31210) and ABNIH11_RS27195

120. 3-hydroxyacyl-CoA dehydratase (3-hydroxydecanoyl-CoA), EC 4.2.1.17
   (S)-3-Hydroxydecanoyl-CoA <=> trans-Dec-2-enoyl-CoA + Water  (cytosol)
   Genes: ABNIH11_RS26115 or ABNIH11_RS20730 or ABNIH11_RS37020 or ABNIH11_RS33980 or ABNIH11_RS21820 or ABNIH11_RS35010

121. acyl-CoA dehydrogenase (decanoyl-CoA), reversed, EC 1.3.8.7, 1.3.8.8
   trans-Dec-2-enoyl-CoA + proton + Nicotinamide adenine dinucleotide - reduced => Decanoyl-CoA (n-C10:0CoA) + Nicotinamide adenine dinucleotide  (cytosol)
   Genes: ABNIH11_RS38680 or ABNIH11_RS35175 or ABNIH11_RS37050 or ABNIH11_RS29720 or ABNIH11_RS26150 or ABNIH11_RS38625

122. 3-hydroxyacyl-CoA dehydrogenase (3-oxododecanoyl-CoA), EC 1.1.1.35
   3-Oxododecanoyl-CoA + proton + Nicotinamide adenine dinucleotide - reduced <=> (S)-3-Hydroxydodecanoyl-CoA + Nicotinamide adenine dinucleotide  (cytosol)
   Genes: (ABNIH11_RS31210 or ABNIH11_RS27195 or ABNIH11_RS27125 or ABNIH11_RS35035 or ABNIH11_RS20730) and ABNIH11_RS27195

123. 3-hydroxyacyl-CoA dehydratase (3-hydroxydodecanoyl-CoA), EC 4.2.1.17
   (S)-3-Hydroxydodecanoyl-CoA <=> trans-Dodec-2-enoyl-CoA + Water  (cytosol)
   Genes: ABNIH11_RS35010 or ABNIH11_RS21820 or ABNIH11_RS33980 or ABNIH11_RS37020 or ABNIH11_RS20730 or ABNIH11_RS26115

124. acyl-CoA dehydrogenase (dodecanoyl-CoA), reversed, EC 1.3.8.7, 1.3.8.8
   trans-Dodec-2-enoyl-CoA + proton + Nicotinamide adenine dinucleotide - reduced => Dodecanoyl-CoA (n-C12:0CoA) + Nicotinamide adenine dinucleotide  (cytosol)
   Genes: ABNIH11_RS38625 or ABNIH11_RS26150 or ABNIH11_RS29720 or ABNIH11_RS37050 or ABNIH11_RS38680 or ABNIH11_RS35175

125. 3-hydroxyacyl-CoA dehydrogenase (3-oxotetradecanoyl-CoA), EC 1.1.1.35
   3-Oxotetradecanoyl-CoA + proton + Nicotinamide adenine dinucleotide - reduced <=> (S)-3-Hydroxytetradecanoyl-CoA + Nicotinamide adenine dinucleotide  (cytosol)
   Genes: (ABNIH11_RS27195 or ABNIH11_RS31210 or ABNIH11_RS20730 or ABNIH11_RS27125 or ABNIH11_RS35035) and ABNIH11_RS27195

126. 3-hydroxyacyl-CoA dehydratase (3-hydroxytetradecanoyl-CoA), EC 4.2.1.17
   (S)-3-Hydroxytetradecanoyl-CoA <=> Water + trans-Tetradec-2-enoyl-CoA  (cytosol)
   Genes: ABNIH11_RS33980 or ABNIH11_RS35010 or ABNIH11_RS21820 or ABNIH11_RS20730 or ABNIH11_RS26115 or ABNIH11_RS37020

127. acyl-CoA dehydrogenase (tetradecanoyl-CoA), reversed, EC 1.3.8.7, 1.3.8.8
   proton + Nicotinamide adenine dinucleotide - reduced + trans-Tetradec-2-enoyl-CoA => Nicotinamide adenine dinucleotide + Tetradecanoyl-CoA (n-C14:0CoA)  (cytosol)
   Genes: ABNIH11_RS29720 or ABNIH11_RS38680 or ABNIH11_RS35175 or ABNIH11_RS37050 or ABNIH11_RS38625 or ABNIH11_RS26150

128. 3-hydroxyacyl-CoA dehydrogenase (3-oxohexadecanoyl-CoA), EC 1.1.1.35
   3-oxopalmitoyl-CoA(4-) + proton + Nicotinamide adenine dinucleotide - reduced <=> (S)-3-Hydroxyhexadecanoyl-CoA + Nicotinamide adenine dinucleotide  (cytosol)
   Genes: ABNIH11_RS27195 and (ABNIH11_RS35035 or ABNIH11_RS27125 or ABNIH11_RS20730 or ABNIH11_RS31210 or ABNIH11_RS27195)

129. 3-hydroxyacyl-CoA dehydratase (3-hydroxyhexadecanoyl-CoA), EC 4.2.1.17
   (S)-3-Hydroxyhexadecanoyl-CoA <=> Water + trans-Hexadec-2-enoyl-CoA  (cytosol)
   Genes: ABNIH11_RS33980 or ABNIH11_RS21820 or ABNIH11_RS35010 or ABNIH11_RS20730 or ABNIH11_RS26115 or ABNIH11_RS37020

130. acyl-CoA dehydrogenase (hexadecanoyl-CoA), irreversible, EC 1.3.8.7, 1.3.8.8
   proton + trans-Hexadec-2-enoyl-CoA + Nicotinamide adenine dinucleotide - reduced => Nicotinamide adenine dinucleotide + Palmitoyl-CoA (n-C16:0CoA)  (cytosol)
   Genes: ABNIH11_RS38680 or ABNIH11_RS37050 or ABNIH11_RS35175 or ABNIH11_RS29720 or ABNIH11_RS38625 or ABNIH11_RS26150

131. 3-hydroxyadipyl-CoA dehydrogenase (NADH), EC 1.1.1.35
   (3S)-3-Hydroxyadipyl-CoA + Nicotinamide adenine dinucleotide => proton + Nicotinamide adenine dinucleotide - reduced + 3-Oxoadipyl-CoA  (cytosol)
   Genes: ABNIH11_RS27195 and (ABNIH11_RS35035 or ABNIH11_RS27125 or ABNIH11_RS20730 or ABNIH11_RS31210 or ABNIH11_RS27195)

Subsystem: Fatty acid synthesis